Biotin metabolism in Nocardia seriolae
Subsystem of KBase model GCF_001865855.1, a genome-scale metabolic model of Nocardia seriolae. It holds 4 reactions and 4 genes.
The model file names no subsystems; reactions are grouped by the subsystem or pathway that their identifiers have in BiGG, VMH, KEGG or MetaCyc, so a group may be only a fragment of its pathway.

reaction | equation | compartment | EC | gene rule | PMID
Biotin sulfoxide reductase | NADPH + H+ + d-biotin d-sulfoxide <=> H2O + NADP + BIOT | cytosol | - | NS506_RS11105 | -
6-Carboxyhexanoyl-CoA:L-alanine C-carboxyhexanoyltransferase (decarboxylating) | L-Alanine + H+ + Pimeloyl-CoA => CoA + CO2 + 8-Amino-7-oxononanoate | cytosol | 2.3.1.47 | NS506_RS16655 | -
S-Adenosyl-L-methionine:8-amino-7-oxononanoate aminotransferase | S-Adenosyl-L-methionine + 8-Amino-7-oxononanoate <=> 7-8-Diaminononanoate + S-Adenosyl-4-methylthio-2-oxobutanoate | cytosol | 2.6.1.62 | NS506_RS16640 | -
7,8-Diaminononanoate:carbon-dioxide cyclo-ligase | ATP + CO2 + 7-8-Diaminononanoate => ADP + Phosphate + 3 H+ + Dethiobiotin | cytosol | 6.3.3.3 | NS506_RS16660 | -